Pentose and glucuronate interconversions in Bacteroides thetaiotaomicron (metagenomic species pangenome msp_0011)
Subsystem of Gut microbiome atlas model msp_0011, a genome-scale metabolic model of Bacteroides thetaiotaomicron (metagenomic species pangenome msp_0011). It holds 25 reactions.
The model file names no subsystems; reactions are grouped by the subsystem or pathway that their identifiers have in BiGG, VMH, KEGG or MetaCyc, so a group may be only a fragment of its pathway.

- H2O + NADP + 2,5-Dioxopentanoate -> NADPH + 2-Oxoglutarate + 2 H+ in the cytosol. 2,5-dioxopentanoate:NADP+ 5-oxidoreductase (EC 1.2.1.26), no gene assigned.
- UTP + Glucose-1-phosphate <-> PPi + UDP-glucose in the cytosol. UTP:alpha-D-glucose-1-phosphate uridylyltransferase (EC 2.7.7.9), no gene assigned.
- H2O + 2 NAD + UDP-glucose -> 2 NADH + 3 H+ + UDPglucuronate in the cytosol. UDPglucose:NAD+ oxidoreductase (EC 1.1.1.22), no gene assigned.
- NAD + Xylose <-> NADH + H+ + D-Xylonolactone in the cytosol. D-xylose:NAD+ 1-oxidoreductase (EC 1.1.1.175, 1.1.1.121), no gene assigned.
- NADP + Xylose <-> NADPH + H+ + D-Xylonolactone in the cytosol. D-xylose:NADP+ 1-oxidoreductase (EC 1.1.1.179), no gene assigned.
- Xylose <-> D-Lyxulose in the cytosol. D-Xylose ketol-isomerase (EC 5.3.1.5), no gene assigned.
- ATP + D-Lyxulose -> ADP + D-Xylulose5-phosphate in the cytosol. ATP:D-xylulose 5-phosphotransferase (EC 2.7.1.17), no gene assigned.
- L-ribulose-5-phosphate <-> D-Xylulose5-phosphate in the cytosol. L-ribulose-5-phosphate 4-epimerase (EC 5.1.3.4), no gene assigned.
- ATP + D-Ribulose -> ADP + D-Ribulose5-phosphate in the cytosol. ATP:D-ribulose 5-phosphotransferase (EC 2.7.1.16, 2.7.1.47), no gene assigned.
- D-Altronate -> H2O + 2-keto-3-deoxygluconate in the cytosol. D-Altronate hydro-lyase (EC 4.2.1.7), no gene assigned.
- L-Arabinose <-> L-Ribulose in the cytosol. L-Arabinose ketol-isomerase (EC 5.3.1.4), no gene assigned.
- ATP + L-Ribulose -> ADP + L-ribulose-5-phosphate in the cytosol. ATP:L-ribulose 5-phosphotransferase (EC 2.7.1.16), no gene assigned.
- ATP + L-Lyxulose <-> ADP + L-Xylulose 1-phosphate in the cytosol. ATP:L-rhamnulose 1-phosphotransferase (EC 2.7.1.5), no gene assigned.
- L-Xylulose 1-phosphate -> Glycerone-phosphate + Glycolaldehyde in the cytosol. L-Xylulose 1-phosphate lactaldehyde-lyase (EC 4.1.2.19), no gene assigned.
- NADPH + H+ + L-Lyxulose -> NADP + Xylitol in the cytosol. Xylitol:NADP+ 4-oxidoreductase (L-xylulose-forming) (EC 1.1.1.10), no gene assigned.
- NAD + D-Mannonate <-> NADH + H+ + D-Fructuronate in the cytosol. D-Mannonate:NAD+ 5-oxidoreductase (EC 1.1.1.57), no gene assigned.
- Glucuronate <-> D-Fructuronate in the cytosol. D-Glucuronate ketol-isomerase (EC 5.3.1.12), no gene assigned.
- NAD + D-Altronate <-> NADH + H+ + D-Tagaturonate in the cytosol. D-Altronate:NAD+ 3-oxidoreductase (EC 1.1.1.58), no gene assigned.
- D-Galacturonate <-> D-Tagaturonate in the cytosol. D-Galacturonate ketol-isomerase (EC 5.3.1.12), no gene assigned.
- 4-(4-Deoxy-alpha-D-gluc-4-enuronosyl)-D-galacturonate -> 2 5-Dehydro-4-deoxy-D-glucuronate in the cytosol. 4-(4-Deoxy-alpha-D-gluc-4-enuronosyl)-D-galacturonate lyase (EC 4.2.2.6), no gene assigned.
- 5-Dehydro-4-deoxy-D-glucuronate <-> 2,5-Diketo-3-deoxy-D-gluconate in the cytosol. 5-Dehydro-4-deoxy-D-glucuronate ketol-isomerase (EC 5.3.1.17), no gene assigned.
- NADH + H+ + 2,5-Diketo-3-deoxy-D-gluconate -> NAD + 2-keto-3-deoxygluconate in the cytosol. 2-Dehydro-3-deoxy-D-gluconate:NAD+ 5-oxidoreductase (EC 1.1.1.125, 1.1.1.127), no gene assigned.
- D-Mannonate -> H2O + 2-keto-3-deoxygluconate in the cytosol. D-mannonate hydro-lyase (EC 4.2.1.8), no gene assigned.
- H2O + Digalacturonate -> 2 D-Galacturonate in the cytosol. rxn05122 (EC 3.2.1.67), no gene assigned.
- H2O + Glucuronide -> Alcohol + Glucuronate in the cytosol. beta-D-Glucuronoside glucuronosohydrolase (EC 3.2.1.31), no gene assigned.